Cardiolipin Biosynthesis CL(i-12:0/i-18:0/20:0/i-20:0) (SMP0574902)

Organism: Bos taurus
Category: Metabolite Pathway / Metabolic
Propagated by homology from SMP0461641

Description
Cardiolipin (CL) is an important component of the inner mitochondrial membrane where it constitutes about 20% of the total lipid composition. It is essential for the optimal function of numerous enzymes that are involved in mitochondrial energy metabolism (Wikipedia). Cardiolipin biosynthesis occurs mainly in the mitochondria, but there also exists an alternative synthesis route for CDP-diacylglycerol that takes place in the endoplasmic reticulum. This second route may supplement this pathway. All membrane-localized enzymes are coloured dark green in the image. First, dihydroxyacetone phosphate (or glycerone phosphate) from glycolysis is used by the cytosolic enzyme glycerol-3-phosphate dehydrogenase [NAD(+)] to synthesize sn-glycerol 3-phosphate. Second, the mitochondrial outer membrane enzyme glycerol-3-phosphate acyltransferase esterifies an acyl-group to the sn-1 position of sn-glycerol 3-phosphate to form 1-acyl-sn-glycerol 3-phosphate (lysophosphatidic acid or LPA). Third, the enzyme 1-acyl-sn-glycerol-3-phosphate acyltransferase converts LPA into phosphatidic acid (PA or 1,2-diacyl-sn-glycerol 3-phosphate) by esterifying an acyl-group to the sn-2 position of the glycerol backbone. PA is then transferred to the inner mitochondrial membrane to continue cardiolipin synthesis. Fourth, magnesium-dependent phosphatidate cytidylyltransferase catalyzes the conversion of PA into CDP-diacylglycerol. Fifth, CDP-diacylglycerol--glycerol-3-phosphate 3-phosphatidyltransferase synthesizes phosphatidylglycerophosphate (PGP). Sixth, phosphatidylglycerophosphatase and protein-tyrosine phosphatase dephosphorylates PGP to form phosphatidylglycerol (PG). Last, cardiolipin synthase catalyzes the synthesis of cardiolipin by transferring a phosphatidyl group from a second CDP-diacylglycerol to PG. It requires a divalent metal cation cofactor.

Reactions among these elements
1. Dihydroxyacetone phosphate + NADH => Glycerol 3-phosphate + NAD; catalyst: Glycerol-3-phosphate dehydrogenase [NAD(+)], cytoplasmic (GPD1)
2. Isododecanoyl-CoA + Glycerol 3-phosphate => Coenzyme A + LysoPA(i-12:0/0:0); catalyst: Glycerol-3-phosphate acyltransferase
3. LysoPA(i-12:0/0:0) + Isooctadecanoyl-CoA => PA(i-12:0/i-18:0) + Coenzyme A; catalyst: 1-Acyl-sn-glycerol-3-phosphate acyltransferase epsilon
4. Cytidine triphosphate + PA(i-12:0/i-18:0) => Pyrophosphate + CDP-DG(i-12:0/i-18:0); catalyst: Phosphatidate cytidylyltransferase 2
5. CDP-DG(i-12:0/i-18:0) + Glycerol 3-phosphate => PGP(i-12:0/i-18:0) + Cytidine monophosphate; catalyst: CDP-diacylglycerol--glycerol-3-phosphate 3-phosphatidyltransferase, mitochondrial

Proteins
Glycerol-3-phosphate dehydrogenase [NAD(+)], cytoplasmic (GPD1, Q5EA88); Glycerol-3-phosphate dehydrogenase [NAD(+)], cytoplasmic (GPD1, Q2HJE6); Phosphatidate cytidylyltransferase 2 (CDS2, A0JNC1); CDP-diacylglycerol--glycerol-3-phosphate 3-phosphatidyltransferase, mitochondrial (PGS1, Q2KJ28); Glycerol-3-phosphate acyltransferase; 1-Acyl-sn-glycerol-3-phosphate acyltransferase epsilon; Phosphatidylglycerophosphatase and protein-tyrosine phosphatase 1; Cardiolipin synthase

Genes in the diagram
GPAM, AGPAT4, PTPMT1, CRLS1

Metabolites
CDP-DG(i-12:0/i-18:0); Coenzyme A; Cytidine monophosphate; Cytidine triphosphate; Dihydroxyacetone phosphate; Glycerol 3-phosphate; Hydrogen Ion; Isododecanoyl-CoA; Isooctadecanoyl-CoA; LysoPA(i-12:0/0:0); NAD; NADH; PA(i-12:0/i-18:0); PG(16:0/16:0); PGP(i-12:0/i-18:0); Phosphate; Pyrophosphate; Water

References
PMID 16305752, PMID 16276094, PMID 19393038